modelKMX_Hemoglobin (edkerk/pcSecYeastSpecies): Reactions with no subsystem (part 13 of 106)
Organism: an organism or community that the file does not name
17128 reactions and 738 genes.

2358. Biding of KLMA_10350-SRPC-SRC to the translocator SEC61C alternative SRCPC and SRC dissociation
   2 H2O + 2 GTP + KLMA 10350 translocate 2 -> H+ + 2 phosphate + 2 GDP + KLMA 10350 translocate 3  (cytoplasm)

2359. r_KLMA_10353_peptide_translation
   311 ATP + 622 H2O + 311 GTP + 12 Val-tRNA(Val) + 10 Ile-tRNA(Ile) + 8 Leu-tRNA(Leu) + 5 Trp-tRNA(Trp) + 6 Met-tRNA(Met) + 5 Cys-tRNA(Cys) + 3 His-tRNA(His) + Tyr-tRNA(Tyr) + 20 Ala-tRNA(Ala) + 5 Asn-tRNA(Asn) + 4 Gln-tRNA(Gln) + 22 Gly-tRNA(Gly) + 6 Lys-tRNA(Lys) + 9 Phe-tRNA(Phe) + 10 Pro-tRNA(Pro) + 6 Ser-tRNA(Ser) + 4 Thr-tRNA(Thr) + 5 Asp-tRNA(Asp) + 10 s_0428 + 4 s_0748 -> 622 H+ + 311 ADP + 622 phosphate + 311 GDP + 12 tRNA(Val), cytoplasmic + 10 tRNA(Ile), cytoplasmic + 8 tRNA(Leu), cytoplasmic + 5 tRNA(Trp), cytoplasmic + 6 tRNA(Met), cytoplasmic + 5 tRNA(Cys), cytoplasmic + 3 tRNA(His), cytoplasmic + tRNA(Tyr), cytoplasmic + 20 tRNA(Ala), cytoplasmic + 5 tRNA(Asn), cytoplasmic + 4 tRNA(Gln), cytoplasmic + 22 tRNA(Gly), cytoplasmic + 6 tRNA(Lys), cytoplasmic + 9 tRNA(Phe), cytoplasmic + 10 tRNA(Pro), cytoplasmic + 6 tRNA(Ser), cytoplasmic + 4 tRNA(Thr), cytoplasmic + 5 tRNA(Asp), cytoplasmic + KLMA 10353 peptide + 10 s_1583 + 4 s_1591  (cytoplasm)

2360. KLMA_10353 signal peptide recognition
   KLMA 10353 peptide -> KLMA 10353 translocate 1  (cytoplasm)

2361. KLMA_10353 signal peptide recognition
   KLMA 10353 translocate 1 -> KLMA 10353 translocate 2  (cytoplasm)

2362. Biding of KLMA_10353-SRPC-SRC to the translocator SEC61C SRCPC and SRC dissociation
   2 H2O + 2 GTP + KLMA 10353 translocate 2 -> H+ + 2 phosphate + 2 GDP + KLMA 10353 translocate 3  (cytoplasm)

2363. Biding of KLMA_10353-SRPC-SRC to the translocator SEC61C alternative SRCPC and SRC dissociation
   2 H2O + 2 GTP + KLMA 10353 translocate 2 -> H+ + 2 phosphate + 2 GDP + KLMA 10353 translocate 3  (cytoplasm)

2364. r_KLMA_10370_peptide_translation
   879 ATP + 1758 H2O + 879 GTP + 29 Val-tRNA(Val) + 36 Ile-tRNA(Ile) + 47 Leu-tRNA(Leu) + 19 Trp-tRNA(Trp) + 13 Met-tRNA(Met) + 10 Cys-tRNA(Cys) + 11 His-tRNA(His) + 19 Tyr-tRNA(Tyr) + 27 Ala-tRNA(Ala) + 17 Asn-tRNA(Asn) + 15 Gln-tRNA(Gln) + 30 Gly-tRNA(Gly) + 18 Lys-tRNA(Lys) + 30 Phe-tRNA(Phe) + 13 Pro-tRNA(Pro) + 41 Ser-tRNA(Ser) + 26 Thr-tRNA(Thr) + 15 Asp-tRNA(Asp) + 15 s_0428 + 8 s_0748 -> 1758 H+ + 879 ADP + 1758 phosphate + 879 GDP + 29 tRNA(Val), cytoplasmic + 36 tRNA(Ile), cytoplasmic + 47 tRNA(Leu), cytoplasmic + 19 tRNA(Trp), cytoplasmic + 13 tRNA(Met), cytoplasmic + 10 tRNA(Cys), cytoplasmic + 11 tRNA(His), cytoplasmic + 19 tRNA(Tyr), cytoplasmic + 27 tRNA(Ala), cytoplasmic + 17 tRNA(Asn), cytoplasmic + 15 tRNA(Gln), cytoplasmic + 30 tRNA(Gly), cytoplasmic + 18 tRNA(Lys), cytoplasmic + 30 tRNA(Phe), cytoplasmic + 13 tRNA(Pro), cytoplasmic + 41 tRNA(Ser), cytoplasmic + 26 tRNA(Thr), cytoplasmic + 15 tRNA(Asp), cytoplasmic + KLMA 10370 peptide + 15 s_1583 + 8 s_1591  (cytoplasm)

2365. KLMA_10370 signal peptide recognition
   KLMA 10370 peptide -> KLMA 10370 translocate 1  (cytoplasm)

2366. KLMA_10370 signal peptide recognition
   KLMA 10370 translocate 1 -> KLMA 10370 translocate 2  (cytoplasm)

2367. Biding of KLMA_10370-SRPC-SRC to the translocator SEC61C SRCPC and SRC dissociation
   2 H2O + 2 GTP + KLMA 10370 translocate 2 -> H+ + 2 phosphate + 2 GDP + KLMA 10370 translocate 3  (cytoplasm)

2368. Biding of KLMA_10370-SRPC-SRC to the translocator SEC61C alternative SRCPC and SRC dissociation
   2 H2O + 2 GTP + KLMA 10370 translocate 2 -> H+ + 2 phosphate + 2 GDP + KLMA 10370 translocate 3  (cytoplasm)

2369. r_KLMA_10383_peptide_translation
   1427 ATP + 2854 H2O + 1427 GTP + 34 Val-tRNA(Val) + 40 Ile-tRNA(Ile) + 47 Leu-tRNA(Leu) + 6 Trp-tRNA(Trp) + 21 Met-tRNA(Met) + 18 Cys-tRNA(Cys) + 12 His-tRNA(His) + 26 Tyr-tRNA(Tyr) + 34 Ala-tRNA(Ala) + 41 Asn-tRNA(Asn) + 35 Gln-tRNA(Gln) + 39 Gly-tRNA(Gly) + 89 Lys-tRNA(Lys) + 28 Phe-tRNA(Phe) + 24 Pro-tRNA(Pro) + 43 Ser-tRNA(Ser) + 36 Thr-tRNA(Thr) + 33 Asp-tRNA(Asp) + 34 s_0428 + 73 s_0748 -> 2854 H+ + 1427 ADP + 2854 phosphate + 1427 GDP + 34 tRNA(Val), cytoplasmic + 40 tRNA(Ile), cytoplasmic + 47 tRNA(Leu), cytoplasmic + 6 tRNA(Trp), cytoplasmic + 21 tRNA(Met), cytoplasmic + 18 tRNA(Cys), cytoplasmic + 12 tRNA(His), cytoplasmic + 26 tRNA(Tyr), cytoplasmic + 34 tRNA(Ala), cytoplasmic + 41 tRNA(Asn), cytoplasmic + 35 tRNA(Gln), cytoplasmic + 39 tRNA(Gly), cytoplasmic + 89 tRNA(Lys), cytoplasmic + 28 tRNA(Phe), cytoplasmic + 24 tRNA(Pro), cytoplasmic + 43 tRNA(Ser), cytoplasmic + 36 tRNA(Thr), cytoplasmic + 33 tRNA(Asp), cytoplasmic + KLMA 10383 peptide + 34 s_1583 + 73 s_1591  (cytoplasm)

2370. r_KLMA_10386_peptide_translation
   1109 ATP + 2218 H2O + 1109 GTP + 42 Val-tRNA(Val) + 51 Ile-tRNA(Ile) + 72 Leu-tRNA(Leu) + 9 Trp-tRNA(Trp) + 26 Met-tRNA(Met) + 8 Cys-tRNA(Cys) + 7 His-tRNA(His) + 24 Tyr-tRNA(Tyr) + 26 Ala-tRNA(Ala) + 26 Asn-tRNA(Asn) + 9 Gln-tRNA(Gln) + 35 Gly-tRNA(Gly) + 22 Lys-tRNA(Lys) + 34 Phe-tRNA(Phe) + 19 Pro-tRNA(Pro) + 57 Ser-tRNA(Ser) + 31 Thr-tRNA(Thr) + 14 Asp-tRNA(Asp) + 21 s_0428 + 21 s_0748 -> 2218 H+ + 1109 ADP + 2218 phosphate + 1109 GDP + 42 tRNA(Val), cytoplasmic + 51 tRNA(Ile), cytoplasmic + 72 tRNA(Leu), cytoplasmic + 9 tRNA(Trp), cytoplasmic + 26 tRNA(Met), cytoplasmic + 8 tRNA(Cys), cytoplasmic + 7 tRNA(His), cytoplasmic + 24 tRNA(Tyr), cytoplasmic + 26 tRNA(Ala), cytoplasmic + 26 tRNA(Asn), cytoplasmic + 9 tRNA(Gln), cytoplasmic + 35 tRNA(Gly), cytoplasmic + 22 tRNA(Lys), cytoplasmic + 34 tRNA(Phe), cytoplasmic + 19 tRNA(Pro), cytoplasmic + 57 tRNA(Ser), cytoplasmic + 31 tRNA(Thr), cytoplasmic + 14 tRNA(Asp), cytoplasmic + KLMA 10386 peptide + 21 s_1583 + 21 s_1591  (cytoplasm)

2371. KLMA_10386_Post_translation_PSTA_sec_RAC_complex
   KLMA 10386 peptide -> KLMA 10386 translocate 1  (cytoplasm)

2372. KLMA_10386_Post_translation_PSTA_sec_Ssa1_Ydj1_Snl1_complex
   ATP + H2O + KLMA 10386 translocate 1 -> H+ + ADP + phosphate + KLMA 10386 translocate 2  (cytoplasm)

2373. KLMA_10386_Post_translation_PSTA_sec_SEC61SEC63C_complex
   KLMA 10386 translocate 2 -> KLMA 10386 translocate 3  (cytoplasm)

2374. r_KLMA_10389_peptide_translation
   701 ATP + 1402 H2O + 701 GTP + 21 Val-tRNA(Val) + 25 Ile-tRNA(Ile) + 39 Leu-tRNA(Leu) + 4 Trp-tRNA(Trp) + 6 Met-tRNA(Met) + 6 Cys-tRNA(Cys) + 5 His-tRNA(His) + 21 Tyr-tRNA(Tyr) + 24 Ala-tRNA(Ala) + 14 Asn-tRNA(Asn) + 12 Gln-tRNA(Gln) + 18 Gly-tRNA(Gly) + 31 Lys-tRNA(Lys) + 16 Phe-tRNA(Phe) + 11 Pro-tRNA(Pro) + 17 Ser-tRNA(Ser) + 10 Thr-tRNA(Thr) + 27 Asp-tRNA(Asp) + 14 s_0428 + 29 s_0748 -> 1402 H+ + 701 ADP + 1402 phosphate + 701 GDP + 21 tRNA(Val), cytoplasmic + 25 tRNA(Ile), cytoplasmic + 39 tRNA(Leu), cytoplasmic + 4 tRNA(Trp), cytoplasmic + 6 tRNA(Met), cytoplasmic + 6 tRNA(Cys), cytoplasmic + 5 tRNA(His), cytoplasmic + 21 tRNA(Tyr), cytoplasmic + 24 tRNA(Ala), cytoplasmic + 14 tRNA(Asn), cytoplasmic + 12 tRNA(Gln), cytoplasmic + 18 tRNA(Gly), cytoplasmic + 31 tRNA(Lys), cytoplasmic + 16 tRNA(Phe), cytoplasmic + 11 tRNA(Pro), cytoplasmic + 17 tRNA(Ser), cytoplasmic + 10 tRNA(Thr), cytoplasmic + 27 tRNA(Asp), cytoplasmic + KLMA 10389 peptide + 14 s_1583 + 29 s_1591  (cytoplasm)

2375. KLMA_10389 folding into c
   KLMA 10389 peptide -> KLMA 10389 folding  (cytoplasm)

2376. r_1056_2_complex_formation
   KLMA 10389 folding -> r 1056 2 complex  (cytoplasm)

2377. r_1057_2_complex_formation
   KLMA 10389 folding -> r 1057 2 complex  (cytoplasm)

2378. KLMA_10389 Misfolding
   KLMA 10389 folding -> KLMA 10389 misfolding  (cytoplasm)

2379. KLMA_10389 Misfolding
   KLMA 10389 misfolding -> KLMA 10389 subunit  (cytoplasm)

2380. r_KLMA_10389_subunit_degradation
   453 ATP + 453 H2O + KLMA 10389 subunit -> 453 H+ + 453 ADP + 453 phosphate + 18 L-glycine + 17 L-serine + 29 L-glutamate + 12 L-glutamine + 27 L-aspartate + 24 L-alanine + 14 L-asparagine + 14 L-arginine + 10 L-threonine + 6 L-cysteine + 4 L-tryptophan + 6 L-methionine + 39 L-leucine + 21 L-valine + 25 L-isoleucine + 31 L-lysine + 11 L-proline + 5 L-histidine + 16 L-phenylalanine + 21 L-tyrosine  (cytoplasm)

2381. r_KLMA_10394_peptide_translation
   1183 ATP + 2366 H2O + 1183 GTP + 43 Val-tRNA(Val) + 50 Ile-tRNA(Ile) + 56 Leu-tRNA(Leu) + 14 Trp-tRNA(Trp) + 13 Met-tRNA(Met) + 9 Cys-tRNA(Cys) + 4 His-tRNA(His) + 20 Tyr-tRNA(Tyr) + 66 Ala-tRNA(Ala) + 18 Asn-tRNA(Asn) + 14 Gln-tRNA(Gln) + 56 Gly-tRNA(Gly) + 29 Lys-tRNA(Lys) + 43 Phe-tRNA(Phe) + 22 Pro-tRNA(Pro) + 46 Ser-tRNA(Ser) + 25 Thr-tRNA(Thr) + 19 Asp-tRNA(Asp) + 22 s_0428 + 22 s_0748 -> 2366 H+ + 1183 ADP + 2366 phosphate + 1183 GDP + 43 tRNA(Val), cytoplasmic + 50 tRNA(Ile), cytoplasmic + 56 tRNA(Leu), cytoplasmic + 14 tRNA(Trp), cytoplasmic + 13 tRNA(Met), cytoplasmic + 9 tRNA(Cys), cytoplasmic + 4 tRNA(His), cytoplasmic + 20 tRNA(Tyr), cytoplasmic + 66 tRNA(Ala), cytoplasmic + 18 tRNA(Asn), cytoplasmic + 14 tRNA(Gln), cytoplasmic + 56 tRNA(Gly), cytoplasmic + 29 tRNA(Lys), cytoplasmic + 43 tRNA(Phe), cytoplasmic + 22 tRNA(Pro), cytoplasmic + 46 tRNA(Ser), cytoplasmic + 25 tRNA(Thr), cytoplasmic + 19 tRNA(Asp), cytoplasmic + KLMA 10394 peptide + 22 s_1583 + 22 s_1591  (cytoplasm)

2382. KLMA_10394_Post_translation_PSTA_sec_RAC_complex
   KLMA 10394 peptide -> KLMA 10394 translocate 1  (cytoplasm)

2383. KLMA_10394_Post_translation_PSTA_sec_Ssa1_Ydj1_Snl1_complex
   ATP + H2O + KLMA 10394 translocate 1 -> H+ + ADP + phosphate + KLMA 10394 translocate 2  (cytoplasm)

2384. KLMA_10394_Post_translation_PSTA_sec_SEC61SEC63C_complex
   KLMA 10394 translocate 2 -> KLMA 10394 translocate 3  (cytoplasm)

2385. r_KLMA_10402_peptide_translation
   1549 ATP + 3098 H2O + 1549 GTP + 45 Val-tRNA(Val) + 47 Ile-tRNA(Ile) + 76 Leu-tRNA(Leu) + 9 Trp-tRNA(Trp) + 16 Met-tRNA(Met) + 8 Cys-tRNA(Cys) + 17 His-tRNA(His) + 24 Tyr-tRNA(Tyr) + 37 Ala-tRNA(Ala) + 46 Asn-tRNA(Asn) + 28 Gln-tRNA(Gln) + 41 Gly-tRNA(Gly) + 59 Lys-tRNA(Lys) + 32 Phe-tRNA(Phe) + 33 Pro-tRNA(Pro) + 85 Ser-tRNA(Ser) + 45 Thr-tRNA(Thr) + 38 Asp-tRNA(Asp) + 41 s_0428 + 47 s_0748 -> 3098 H+ + 1549 ADP + 3098 phosphate + 1549 GDP + 45 tRNA(Val), cytoplasmic + 47 tRNA(Ile), cytoplasmic + 76 tRNA(Leu), cytoplasmic + 9 tRNA(Trp), cytoplasmic + 16 tRNA(Met), cytoplasmic + 8 tRNA(Cys), cytoplasmic + 17 tRNA(His), cytoplasmic + 24 tRNA(Tyr), cytoplasmic + 37 tRNA(Ala), cytoplasmic + 46 tRNA(Asn), cytoplasmic + 28 tRNA(Gln), cytoplasmic + 41 tRNA(Gly), cytoplasmic + 59 tRNA(Lys), cytoplasmic + 32 tRNA(Phe), cytoplasmic + 33 tRNA(Pro), cytoplasmic + 85 tRNA(Ser), cytoplasmic + 45 tRNA(Thr), cytoplasmic + 38 tRNA(Asp), cytoplasmic + KLMA 10402 peptide + 41 s_1583 + 47 s_1591  (cytoplasm)

2386. KLMA_10402_Post_translation_PSTA_sec_RAC_complex
   KLMA 10402 peptide -> KLMA 10402 translocate 1  (cytoplasm)

2387. KLMA_10402_Post_translation_PSTA_sec_Ssa1_Ydj1_Snl1_complex
   ATP + H2O + KLMA 10402 translocate 1 -> H+ + ADP + phosphate + KLMA 10402 translocate 2  (cytoplasm)

2388. KLMA_10402_Post_translation_PSTA_sec_SEC61SEC63C_complex
   KLMA 10402 translocate 2 -> KLMA 10402 translocate 3  (cytoplasm)

2389. r_KLMA_10414_peptide_translation
   607 ATP + 1214 H2O + 607 GTP + 14 Val-tRNA(Val) + 17 Ile-tRNA(Ile) + 27 Leu-tRNA(Leu) + 4 Trp-tRNA(Trp) + 10 Met-tRNA(Met) + 7 Cys-tRNA(Cys) + 7 His-tRNA(His) + 13 Tyr-tRNA(Tyr) + 12 Ala-tRNA(Ala) + 10 Asn-tRNA(Asn) + 11 Gln-tRNA(Gln) + 23 Gly-tRNA(Gly) + 23 Lys-tRNA(Lys) + 17 Phe-tRNA(Phe) + 18 Pro-tRNA(Pro) + 16 Ser-tRNA(Ser) + 13 Thr-tRNA(Thr) + 29 Asp-tRNA(Asp) + 16 s_0428 + 16 s_0748 -> 1214 H+ + 607 ADP + 1214 phosphate + 607 GDP + 14 tRNA(Val), cytoplasmic + 17 tRNA(Ile), cytoplasmic + 27 tRNA(Leu), cytoplasmic + 4 tRNA(Trp), cytoplasmic + 10 tRNA(Met), cytoplasmic + 7 tRNA(Cys), cytoplasmic + 7 tRNA(His), cytoplasmic + 13 tRNA(Tyr), cytoplasmic + 12 tRNA(Ala), cytoplasmic + 10 tRNA(Asn), cytoplasmic + 11 tRNA(Gln), cytoplasmic + 23 tRNA(Gly), cytoplasmic + 23 tRNA(Lys), cytoplasmic + 17 tRNA(Phe), cytoplasmic + 18 tRNA(Pro), cytoplasmic + 16 tRNA(Ser), cytoplasmic + 13 tRNA(Thr), cytoplasmic + 29 tRNA(Asp), cytoplasmic + KLMA 10414 peptide + 16 s_1583 + 16 s_1591  (cytoplasm)

2390. KLMA_10414 folding into c
   KLMA 10414 peptide -> KLMA 10414 folding  (cytoplasm)

2391. r_0574_complex_formation
   KLMA 10414 folding -> r 0574 complex  (cytoplasm)

2392. KLMA_10414 Misfolding
   KLMA 10414 folding -> KLMA 10414 misfolding  (cytoplasm)

2393. KLMA_10414 Misfolding
   KLMA 10414 misfolding -> KLMA 10414 subunit  (cytoplasm)

2394. r_KLMA_10414_subunit_degradation
   392 ATP + 392 H2O + KLMA 10414 subunit -> 392 H+ + 392 ADP + 392 phosphate + 23 L-glycine + 16 L-serine + 16 L-glutamate + 11 L-glutamine + 29 L-aspartate + 12 L-alanine + 10 L-asparagine + 16 L-arginine + 13 L-threonine + 7 L-cysteine + 4 L-tryptophan + 10 L-methionine + 27 L-leucine + 14 L-valine + 17 L-isoleucine + 23 L-lysine + 18 L-proline + 7 L-histidine + 17 L-phenylalanine + 13 L-tyrosine  (cytoplasm)

2395. r_KLMA_10419_peptide_translation
   653 ATP + 1306 H2O + 653 GTP + 27 Val-tRNA(Val) + 20 Ile-tRNA(Ile) + 32 Leu-tRNA(Leu) + Trp-tRNA(Trp) + 8 Met-tRNA(Met) + 6 Cys-tRNA(Cys) + 5 His-tRNA(His) + 17 Tyr-tRNA(Tyr) + 19 Ala-tRNA(Ala) + 20 Asn-tRNA(Asn) + 12 Gln-tRNA(Gln) + 19 Gly-tRNA(Gly) + 26 Lys-tRNA(Lys) + 10 Phe-tRNA(Phe) + 12 Pro-tRNA(Pro) + 21 Ser-tRNA(Ser) + 12 Thr-tRNA(Thr) + 21 Asp-tRNA(Asp) + 15 s_0428 + 23 s_0748 -> 1306 H+ + 653 ADP + 1306 phosphate + 653 GDP + 27 tRNA(Val), cytoplasmic + 20 tRNA(Ile), cytoplasmic + 32 tRNA(Leu), cytoplasmic + tRNA(Trp), cytoplasmic + 8 tRNA(Met), cytoplasmic + 6 tRNA(Cys), cytoplasmic + 5 tRNA(His), cytoplasmic + 17 tRNA(Tyr), cytoplasmic + 19 tRNA(Ala), cytoplasmic + 20 tRNA(Asn), cytoplasmic + 12 tRNA(Gln), cytoplasmic + 19 tRNA(Gly), cytoplasmic + 26 tRNA(Lys), cytoplasmic + 10 tRNA(Phe), cytoplasmic + 12 tRNA(Pro), cytoplasmic + 21 tRNA(Ser), cytoplasmic + 12 tRNA(Thr), cytoplasmic + 21 tRNA(Asp), cytoplasmic + KLMA 10419 peptide + 15 s_1583 + 23 s_1591  (cytoplasm)

2396. KLMA_10419 folding into c
   KLMA 10419 peptide -> KLMA 10419 folding  (cytoplasm)

2397. r_1010_fwd_complex_formation
   KLMA 10419 folding -> r 1010 fwd complex  (cytoplasm)

2398. r_1010_rvs_complex_formation
   KLMA 10419 folding -> r 1010 rvs complex  (cytoplasm)

2399. KLMA_10419 Misfolding
   KLMA 10419 folding -> KLMA 10419 misfolding  (cytoplasm)

2400. KLMA_10419 Misfolding
   KLMA 10419 misfolding -> KLMA 10419 subunit  (cytoplasm)

2401. r_KLMA_10419_subunit_degradation
   422 ATP + 422 H2O + KLMA 10419 subunit -> 422 H+ + 422 ADP + 422 phosphate + 19 L-glycine + 21 L-serine + 23 L-glutamate + 12 L-glutamine + 21 L-aspartate + 19 L-alanine + 20 L-asparagine + 15 L-arginine + 12 L-threonine + 6 L-cysteine + L-tryptophan + 8 L-methionine + 32 L-leucine + 27 L-valine + 20 L-isoleucine + 26 L-lysine + 12 L-proline + 5 L-histidine + 10 L-phenylalanine + 17 L-tyrosine  (cytoplasm)

2402. r_KLMA_10429_peptide_translation
   1377 ATP + 2754 H2O + 1377 GTP + 47 Val-tRNA(Val) + 44 Ile-tRNA(Ile) + 75 Leu-tRNA(Leu) + 6 Trp-tRNA(Trp) + 13 Met-tRNA(Met) + 9 Cys-tRNA(Cys) + 17 His-tRNA(His) + 26 Tyr-tRNA(Tyr) + 44 Ala-tRNA(Ala) + 28 Asn-tRNA(Asn) + 23 Gln-tRNA(Gln) + 41 Gly-tRNA(Gly) + 44 Lys-tRNA(Lys) + 24 Phe-tRNA(Phe) + 32 Pro-tRNA(Pro) + 46 Ser-tRNA(Ser) + 51 Thr-tRNA(Thr) + 34 Asp-tRNA(Asp) + 41 s_0428 + 43 s_0748 -> 2754 H+ + 1377 ADP + 2754 phosphate + 1377 GDP + 47 tRNA(Val), cytoplasmic + 44 tRNA(Ile), cytoplasmic + 75 tRNA(Leu), cytoplasmic + 6 tRNA(Trp), cytoplasmic + 13 tRNA(Met), cytoplasmic + 9 tRNA(Cys), cytoplasmic + 17 tRNA(His), cytoplasmic + 26 tRNA(Tyr), cytoplasmic + 44 tRNA(Ala), cytoplasmic + 28 tRNA(Asn), cytoplasmic + 23 tRNA(Gln), cytoplasmic + 41 tRNA(Gly), cytoplasmic + 44 tRNA(Lys), cytoplasmic + 24 tRNA(Phe), cytoplasmic + 32 tRNA(Pro), cytoplasmic + 46 tRNA(Ser), cytoplasmic + 51 tRNA(Thr), cytoplasmic + 34 tRNA(Asp), cytoplasmic + KLMA 10429 peptide + 41 s_1583 + 43 s_1591  (cytoplasm)

2403. r_KLMA_10433_peptide_translation
   927 ATP + 1854 H2O + 927 GTP + 22 Val-tRNA(Val) + 33 Ile-tRNA(Ile) + 49 Leu-tRNA(Leu) + 5 Trp-tRNA(Trp) + 14 Met-tRNA(Met) + 3 Cys-tRNA(Cys) + 11 His-tRNA(His) + 15 Tyr-tRNA(Tyr) + 35 Ala-tRNA(Ala) + 15 Asn-tRNA(Asn) + 17 Gln-tRNA(Gln) + 35 Gly-tRNA(Gly) + 29 Lys-tRNA(Lys) + 20 Phe-tRNA(Phe) + 12 Pro-tRNA(Pro) + 34 Ser-tRNA(Ser) + 24 Thr-tRNA(Thr) + 29 Asp-tRNA(Asp) + 25 s_0428 + 36 s_0748 -> 1854 H+ + 927 ADP + 1854 phosphate + 927 GDP + 22 tRNA(Val), cytoplasmic + 33 tRNA(Ile), cytoplasmic + 49 tRNA(Leu), cytoplasmic + 5 tRNA(Trp), cytoplasmic + 14 tRNA(Met), cytoplasmic + 3 tRNA(Cys), cytoplasmic + 11 tRNA(His), cytoplasmic + 15 tRNA(Tyr), cytoplasmic + 35 tRNA(Ala), cytoplasmic + 15 tRNA(Asn), cytoplasmic + 17 tRNA(Gln), cytoplasmic + 35 tRNA(Gly), cytoplasmic + 29 tRNA(Lys), cytoplasmic + 20 tRNA(Phe), cytoplasmic + 12 tRNA(Pro), cytoplasmic + 34 tRNA(Ser), cytoplasmic + 24 tRNA(Thr), cytoplasmic + 29 tRNA(Asp), cytoplasmic + KLMA 10433 peptide + 25 s_1583 + 36 s_1591  (cytoplasm)

2404. KLMA_10433 folding into c
   KLMA 10433 peptide -> KLMA 10433 folding  (cytoplasm)

2405. r_0604_complex_formation
   KLMA 10433 folding -> r 0604 complex  (cytoplasm)

2406. KLMA_10433 Misfolding
   KLMA 10433 folding -> KLMA 10433 misfolding  (cytoplasm)

2407. KLMA_10433 Misfolding
   KLMA 10433 misfolding -> KLMA 10433 subunit  (cytoplasm)

2408. r_KLMA_10433_subunit_degradation
   600 ATP + 600 H2O + KLMA 10433 subunit -> 600 H+ + 600 ADP + 600 phosphate + 35 L-glycine + 34 L-serine + 36 L-glutamate + 17 L-glutamine + 29 L-aspartate + 35 L-alanine + 15 L-asparagine + 25 L-arginine + 24 L-threonine + 3 L-cysteine + 5 L-tryptophan + 14 L-methionine + 49 L-leucine + 22 L-valine + 33 L-isoleucine + 29 L-lysine + 12 L-proline + 11 L-histidine + 20 L-phenylalanine + 15 L-tyrosine  (cytoplasm)

2409. r_KLMA_10434_peptide_translation
   1107 ATP + 2214 H2O + 1107 GTP + 36 Val-tRNA(Val) + 29 Ile-tRNA(Ile) + 51 Leu-tRNA(Leu) + 4 Trp-tRNA(Trp) + 13 Met-tRNA(Met) + 10 Cys-tRNA(Cys) + 8 His-tRNA(His) + 23 Tyr-tRNA(Tyr) + 38 Ala-tRNA(Ala) + 14 Asn-tRNA(Asn) + 19 Gln-tRNA(Gln) + 42 Gly-tRNA(Gly) + 44 Lys-tRNA(Lys) + 23 Phe-tRNA(Phe) + 22 Pro-tRNA(Pro) + 32 Ser-tRNA(Ser) + 28 Thr-tRNA(Thr) + 31 Asp-tRNA(Asp) + 30 s_0428 + 56 s_0748 -> 2214 H+ + 1107 ADP + 2214 phosphate + 1107 GDP + 36 tRNA(Val), cytoplasmic + 29 tRNA(Ile), cytoplasmic + 51 tRNA(Leu), cytoplasmic + 4 tRNA(Trp), cytoplasmic + 13 tRNA(Met), cytoplasmic + 10 tRNA(Cys), cytoplasmic + 8 tRNA(His), cytoplasmic + 23 tRNA(Tyr), cytoplasmic + 38 tRNA(Ala), cytoplasmic + 14 tRNA(Asn), cytoplasmic + 19 tRNA(Gln), cytoplasmic + 42 tRNA(Gly), cytoplasmic + 44 tRNA(Lys), cytoplasmic + 23 tRNA(Phe), cytoplasmic + 22 tRNA(Pro), cytoplasmic + 32 tRNA(Ser), cytoplasmic + 28 tRNA(Thr), cytoplasmic + 31 tRNA(Asp), cytoplasmic + KLMA 10434 peptide + 30 s_1583 + 56 s_1591  (cytoplasm)

2410. KLMA_10434 folding into c
   KLMA 10434 peptide -> KLMA 10434 folding  (cytoplasm)

2411. r_1103_1_complex_formation
   KLMA 10434 folding -> r 1103 1 complex  (cytoplasm)

2412. KLMA_10434 Misfolding
   KLMA 10434 folding -> KLMA 10434 misfolding  (cytoplasm)

2413. KLMA_10434 Misfolding
   KLMA 10434 misfolding -> KLMA 10434 subunit  (cytoplasm)

2414. r_KLMA_10434_subunit_degradation
   717 ATP + 717 H2O + KLMA 10434 subunit -> 717 H+ + 717 ADP + 717 phosphate + 42 L-glycine + 32 L-serine + 56 L-glutamate + 19 L-glutamine + 31 L-aspartate + 38 L-alanine + 14 L-asparagine + 30 L-arginine + 28 L-threonine + 10 L-cysteine + 4 L-tryptophan + 13 L-methionine + 51 L-leucine + 36 L-valine + 29 L-isoleucine + 44 L-lysine + 22 L-proline + 8 L-histidine + 23 L-phenylalanine + 23 L-tyrosine  (cytoplasm)

2415. r_KLMA_10435_peptide_translation
   1357 ATP + 2714 H2O + 1357 GTP + 56 Val-tRNA(Val) + 35 Ile-tRNA(Ile) + 53 Leu-tRNA(Leu) + 12 Trp-tRNA(Trp) + 12 Met-tRNA(Met) + 9 Cys-tRNA(Cys) + 13 His-tRNA(His) + 21 Tyr-tRNA(Tyr) + 47 Ala-tRNA(Ala) + 16 Asn-tRNA(Asn) + 32 Gln-tRNA(Gln) + 48 Gly-tRNA(Gly) + 64 Lys-tRNA(Lys) + 31 Phe-tRNA(Phe) + 35 Pro-tRNA(Pro) + 42 Ser-tRNA(Ser) + 26 Thr-tRNA(Thr) + 40 Asp-tRNA(Asp) + 26 s_0428 + 60 s_0748 -> 2714 H+ + 1357 ADP + 2714 phosphate + 1357 GDP + 56 tRNA(Val), cytoplasmic + 35 tRNA(Ile), cytoplasmic + 53 tRNA(Leu), cytoplasmic + 12 tRNA(Trp), cytoplasmic + 12 tRNA(Met), cytoplasmic + 9 tRNA(Cys), cytoplasmic + 13 tRNA(His), cytoplasmic + 21 tRNA(Tyr), cytoplasmic + 47 tRNA(Ala), cytoplasmic + 16 tRNA(Asn), cytoplasmic + 32 tRNA(Gln), cytoplasmic + 48 tRNA(Gly), cytoplasmic + 64 tRNA(Lys), cytoplasmic + 31 tRNA(Phe), cytoplasmic + 35 tRNA(Pro), cytoplasmic + 42 tRNA(Ser), cytoplasmic + 26 tRNA(Thr), cytoplasmic + 40 tRNA(Asp), cytoplasmic + KLMA 10435 peptide + 26 s_1583 + 60 s_1591  (cytoplasm)

2416. KLMA_10435 folding into c
   KLMA 10435 peptide -> KLMA 10435 folding  (cytoplasm)

2417. r_1109_2_complex_formation
   KLMA 10435 folding -> r 1109 2 complex  (cytoplasm)

2418. KLMA_10435 Misfolding
   KLMA 10435 folding -> KLMA 10435 misfolding  (cytoplasm)

2419. KLMA_10435 Misfolding
   KLMA 10435 misfolding -> KLMA 10435 subunit  (cytoplasm)

2420. r_KLMA_10435_subunit_degradation
   880 ATP + 880 H2O + KLMA 10435 subunit -> 880 H+ + 880 ADP + 880 phosphate + 48 L-glycine + 42 L-serine + 60 L-glutamate + 32 L-glutamine + 40 L-aspartate + 47 L-alanine + 16 L-asparagine + 26 L-arginine + 26 L-threonine + 9 L-cysteine + 12 L-tryptophan + 12 L-methionine + 53 L-leucine + 56 L-valine + 35 L-isoleucine + 64 L-lysine + 35 L-proline + 13 L-histidine + 31 L-phenylalanine + 21 L-tyrosine  (cytoplasm)

2421. r_KLMA_10436_peptide_translation
   683 ATP + 1366 H2O + 683 GTP + 27 Val-tRNA(Val) + 23 Ile-tRNA(Ile) + 38 Leu-tRNA(Leu) + 4 Trp-tRNA(Trp) + 13 Met-tRNA(Met) + 4 Cys-tRNA(Cys) + 16 His-tRNA(His) + 11 Tyr-tRNA(Tyr) + 18 Ala-tRNA(Ala) + 11 Asn-tRNA(Asn) + 12 Gln-tRNA(Gln) + 17 Gly-tRNA(Gly) + 24 Lys-tRNA(Lys) + 10 Phe-tRNA(Phe) + 14 Pro-tRNA(Pro) + 24 Ser-tRNA(Ser) + 14 Thr-tRNA(Thr) + 24 Asp-tRNA(Asp) + 13 s_0428 + 24 s_0748 -> 1366 H+ + 683 ADP + 1366 phosphate + 683 GDP + 27 tRNA(Val), cytoplasmic + 23 tRNA(Ile), cytoplasmic + 38 tRNA(Leu), cytoplasmic + 4 tRNA(Trp), cytoplasmic + 13 tRNA(Met), cytoplasmic + 4 tRNA(Cys), cytoplasmic + 16 tRNA(His), cytoplasmic + 11 tRNA(Tyr), cytoplasmic + 18 tRNA(Ala), cytoplasmic + 11 tRNA(Asn), cytoplasmic + 12 tRNA(Gln), cytoplasmic + 17 tRNA(Gly), cytoplasmic + 24 tRNA(Lys), cytoplasmic + 10 tRNA(Phe), cytoplasmic + 14 tRNA(Pro), cytoplasmic + 24 tRNA(Ser), cytoplasmic + 14 tRNA(Thr), cytoplasmic + 24 tRNA(Asp), cytoplasmic + KLMA 10436 peptide + 13 s_1583 + 24 s_1591  (cytoplasm)

2422. KLMA_10436 folding into c
   KLMA 10436 peptide -> KLMA 10436 folding  (cytoplasm)

2423. r_0767_complex_formation
   KLMA 10436 folding -> r 0767 complex  (cytoplasm)

2424. KLMA_10436 Misfolding
   KLMA 10436 folding -> KLMA 10436 misfolding  (cytoplasm)

2425. KLMA_10436 Misfolding
   KLMA 10436 misfolding -> KLMA 10436 subunit  (cytoplasm)

2426. r_KLMA_10436_subunit_degradation
   442 ATP + 442 H2O + KLMA 10436 subunit -> 442 H+ + 442 ADP + 442 phosphate + 17 L-glycine + 24 L-serine + 24 L-glutamate + 12 L-glutamine + 24 L-aspartate + 18 L-alanine + 11 L-asparagine + 13 L-arginine + 14 L-threonine + 4 L-cysteine + 4 L-tryptophan + 13 L-methionine + 38 L-leucine + 27 L-valine + 23 L-isoleucine + 24 L-lysine + 14 L-proline + 16 L-histidine + 10 L-phenylalanine + 11 L-tyrosine  (cytoplasm)

2427. 2-Aminoacrylate aminohydrolase
   H2O + dehydroalanine -> pyruvate + ammonium  (cytoplasm)
   Genes: KLMA_10018

2428. 2-Aminoacrylate aminohydrolase
   H2O + dehydroalanine -> pyruvate + ammonium  (cytoplasm)
   Genes: KLMA_20637

2429. L-methionine:thioredoxin-disulfide S-oxidoreductase [L-methionine (R)-S-oxide-forming]
   TRX1 + L-methionine (R)-S-oxide -> H2O + TRX1 disulphide + L-methionine  (cytoplasm)
   Genes: KLMA_40301

2430. CTP,CTP,ATP:tRNA cytidylyl,cytidylyl,adenylyltransferase
   ATP + 2 CTP + tRNA precursor -> 3 diphosphate + tRNA with a 3 CCA end  (cytoplasm)
   Genes: KLMA_30295

2431. CTP:tRNA cytidylyltransferase
   CTP + tRNA precursor -> diphosphate + tRNA with a 3 cytidine  (cytoplasm)
   Genes: KLMA_30295

2432. CTP:tRNA cytidylyltransferase
   H+ + CTP + tRNA with a 3 cytidine -> diphosphate + tRNA with a 3 CC end  (cytoplasm)
   Genes: KLMA_30295

2433. ATP:tRNA adenylyltransferase
   H+ + ATP + tRNA with a 3 CC end -> diphosphate + tRNA with a 3 CCA end  (cytoplasm)
   Genes: KLMA_30295

2434. Dolichol kinase
   CTP + dolichol -> CDP + dolichyl phosphate  (cytoplasm)

2435. Uridine triphosphate pyrophosphohydrolase
   H2O + UTP -> H+ + diphosphate + UMP  (cytoplasm)
   Genes: KLMA_30281

2436. Uridine triphosphate pyrophosphohydrolase
   H2O + UTP -> H+ + diphosphate + UMP  (cytoplasm)
   Genes: KLMA_30042

2437. Uridine triphosphate pyrophosphohydrolase
   H2O + UTP -> H+ + diphosphate + UMP  (cytoplasm)
   Genes: KLMA_50381

2438. UTP:uridine 5'-phosphotransferase
   UTP + uridine -> H+ + UDP + UMP  (cytoplasm)
   Genes: KLMA_50229

2439. UTP:uridine 5'-phosphotransferase
   UTP + uridine -> H+ + UDP + UMP  (cytoplasm)
   Genes: KLMA_60464

2440. CDPethanolamine:1-alkyl-2-acylglycerol ethanolaminephosphotransferase
   CDP-ethanolamine + 1-alkyl-2-acylglycerol -> 2 H+ + CMP + 1-alkyl-2-acylglycerophosphoethanolamine  (cytoplasm)
   Genes: KLMA_60263

2441. CDPethanolamine:1-alkyl-2-acylglycerol ethanolaminephosphotransferase
   2 H+ + CMP + 1-alkyl-2-acylglycerophosphoethanolamine -> CDP-ethanolamine + 1-alkyl-2-acylglycerol  (cytoplasm)
   Genes: KLMA_60263

2442. CMP[c]+O-1-alk-1-enyl-2-acyl-sn-glycero-3-phosphoethanolamine[c]<=>1-alkenyl-2-acylglycerol[c]+CDP-ethanolamine[c]
   CDP-ethanolamine + 1-alkenyl-2-acylglycerol -> 2 H+ + CMP + O-1-alk-1-enyl-2-acyl-sn-glycero-3-phosphoethanolamine  (cytoplasm)
   Genes: KLMA_60263

2443. CMP[c]+O-1-alk-1-enyl-2-acyl-sn-glycero-3-phosphoethanolamine[c]<=>1-alkenyl-2-acylglycerol[c]+CDP-ethanolamine[c]
   2 H+ + CMP + O-1-alk-1-enyl-2-acyl-sn-glycero-3-phosphoethanolamine -> CDP-ethanolamine + 1-alkenyl-2-acylglycerol  (cytoplasm)
   Genes: KLMA_60263

2444. Propionyladenylate:CoA propionyltransferase
   H+ + AMP + propionyl-CoA -> CoA + propionyladenylate  (cytoplasm)
   Genes: KLMA_30602

2445. Propionyladenylate:CoA propionyltransferase
   CoA + propionyladenylate -> H+ + AMP + propionyl-CoA  (cytoplasm)
   Genes: KLMA_30602

2446. Propionyladenylate:CoA propionyltransferase
   H+ + AMP + propionyl-CoA -> CoA + propionyladenylate  (cytoplasm)
   Genes: KLMA_50533

2447. Propionyladenylate:CoA propionyltransferase
   CoA + propionyladenylate -> H+ + AMP + propionyl-CoA  (cytoplasm)
   Genes: KLMA_50533

2448. Propanoyl-CoA:(acceptor) 2,3-oxidoreductase
   H+ + propionyl-CoA + FAD -> FADH2 + propenoyl-CoA  (cytoplasm)
   Genes: KLMA_60029

2449. Propanoyl-CoA:(acceptor) 2,3-oxidoreductase
   FADH2 + propenoyl-CoA -> H+ + propionyl-CoA + FAD  (cytoplasm)
   Genes: KLMA_60029

2450. 3-Hydroxypropionyl-CoA hydro-lyase
   H2O + propenoyl-CoA -> 3-hydroxypropionyl-CoA  (cytoplasm)
   Genes: KLMA_70426

2451. 3-Hydroxypropionyl-CoA hydro-lyase
   3-hydroxypropionyl-CoA -> H2O + propenoyl-CoA  (cytoplasm)
   Genes: KLMA_70426

2452. ATP:propanoate adenyltransferase
   diphosphate + propionyladenylate -> ATP + propanoate  (cytoplasm)
   Genes: KLMA_30602

2453. ATP:propanoate adenyltransferase
   ATP + propanoate -> diphosphate + propionyladenylate  (cytoplasm)
   Genes: KLMA_30602

2454. ATP:propanoate adenyltransferase
   diphosphate + propionyladenylate -> ATP + propanoate  (cytoplasm)
   Genes: KLMA_50533

2455. ATP:propanoate adenyltransferase
   ATP + propanoate -> diphosphate + propionyladenylate  (cytoplasm)
   Genes: KLMA_50533

2456. Propanoate:CoA ligase (AMP-forming)
   ATP + CoA + propanoate -> H+ + AMP + diphosphate + propionyl-CoA  (cytoplasm)
   Genes: KLMA_30602

2457. Propanoate:CoA ligase (AMP-forming)
   ATP + CoA + propanoate -> H+ + AMP + diphosphate + propionyl-CoA  (cytoplasm)
   Genes: KLMA_50533

2458. Isopentenyl-diphosphate delta3-delta2-isomerase
   isopentenyl diphosphate -> prenyl diphosphate  (cytoplasm)
   Genes: KLMA_50036

2459. Isopentenyl-diphosphate delta3-delta2-isomerase
   prenyl diphosphate -> isopentenyl diphosphate  (cytoplasm)
   Genes: KLMA_50036

2460. Dimethylallyl-diphosphate:isopentenyl-diphosphate dimethylallyltranstransferase
   isopentenyl diphosphate + prenyl diphosphate -> diphosphate + geranyl diphosphate  (cytoplasm)
   Genes: KLMA_10752

2461. Geranyl-diphosphate:isopentenyl-diphosphate geranyltrans-transferase
   isopentenyl diphosphate + geranyl diphosphate -> diphosphate + farnesyl diphosphate  (cytoplasm)
   Genes: KLMA_10752

2462. Geranyl-diphosphate:isopentenyl-diphosphate geranyltrans-transferase
   isopentenyl diphosphate + geranyl diphosphate -> diphosphate + farnesyl diphosphate  (cytoplasm)
   Genes: KLMA_10389

2463. Dimethylallyl-diphosphate:isopentenyl-diphosphate dimethylallyltranstransferase
   isopentenyl diphosphate + prenyl diphosphate -> diphosphate + geranyl diphosphate  (cytoplasm)
   Genes: KLMA_10389

2464. delta2-isopentenyl-diphosphate:tRNA isopentenyltransferase
   prenyl diphosphate + tRNA -> diphosphate + tRNA containing 6-isopentenyladenosine  (cytoplasm)
   Genes: KLMA_40426

2465. delta2-isopentenyl-diphosphate:tRNA isopentenyltransferase
   diphosphate + tRNA containing 6-isopentenyladenosine -> prenyl diphosphate + tRNA  (cytoplasm)
   Genes: KLMA_40426

2466. (3R)-3-Hydroxyacyl-CoA hydro-lyase
   (3R)-3-hydroxyacyl-CoA -> H2O + cis-2,3-dehydroacyl-CoA  (cytoplasm)
   Genes: KLMA_70426

2467. (3R)-3-Hydroxyacyl-CoA hydro-lyase
   H2O + cis-2,3-dehydroacyl-CoA -> (3R)-3-hydroxyacyl-CoA  (cytoplasm)
   Genes: KLMA_70426

2468. dihydrofolate:NAD+ oxidoreductase
   H+ + NADH + folate -> NAD + dihydrofolic acid  (cytoplasm)
   Genes: KLMA_20779

2469. dihydrofolate:NADP+ oxidoreductase
   H+ + NADPH + folate -> NADP(+) + dihydrofolic acid  (cytoplasm)
   Genes: KLMA_20779

2470. 2,5-diamino-6-(5-phospho-D-ribitylamino)pyrimidin-4(3H)-one 2-aminohydrolase
   H+ + H2O + 2,5-diamino-6-(5-phospho-D-ribitylamino)pyrimidin-4(3H)-one -> ammonium + 5-amino-6-(5-phosphoribitylamino)uracil  (cytoplasm)
   Genes: KLMA_60282

2471. 5-amino-6-(5-phosphoribitylamino)uracil[c]+H2O[c]=>5-amino-6-(D-ribitylamino)uracil[c]+phosphate[c]
   H2O + 5-amino-6-(5-phosphoribitylamino)uracil -> phosphate + 5-amino-6-(D-ribitylamino)uracil  (cytoplasm)
   Genes: KLMA_50270

2472. 2,5-diamino-6-(5-phospho-D-ribitylamino)pyrimidin-4(3H)-one 2-aminohydrolase
   ammonium + 5-amino-6-(5-phosphoribitylamino)uracil -> H+ + H2O + 2,5-diamino-6-(5-phospho-D-ribitylamino)pyrimidin-4(3H)-one  (cytoplasm)
   Genes: KLMA_60282

2473. Acetyl-CoA:L-homoserine O-acetyltransferase
   acetyl-CoA + L-homoserine -> CoA + O-acetyl-L-homoserine  (cytoplasm)
   Genes: KLMA_40238

2474. 5-Methyltetrahydropteroyltri-L-glutamate:L-homocysteine S-methyltransferase
   L-homocysteine + 5-methyltetrahydropteroyltri-L-glutamic acid -> L-methionine + tetrahydropteroyltri-L-glutamic acid  (cytoplasm)
   Genes: KLMA_80348

2475. Deamino-NAD+ nucleotidohydrolase
   H2O + deamido-NAD(+) -> 5 H+ + AMP + nicotinic acid D-ribonucleotide  (cytoplasm)
   Genes: KLMA_10559

2476. Nicotinate D-ribonucleotide phosphohydrolase
   H2O + nicotinic acid D-ribonucleotide -> phosphate + nicotinate D-ribonucleoside  (cytoplasm)
   Genes: KLMA_30643

2477. H2O[c]+nicotinate D-ribonucleoside[c] => D-ribose[c]+H+[c]+nicotinate[c]
   H2O + nicotinate D-ribonucleoside -> H+ + D-ribose + nicotinate  (cytoplasm)
   Genes: KLMA_10297

2478. Nicotinate D-ribonucleotide phosphohydrolase
   H2O + nicotinic acid D-ribonucleotide -> phosphate + nicotinate D-ribonucleoside  (cytoplasm)
   Genes: KLMA_30679

2479. Deamino-NAD+ nucleotidohydrolase
   H2O + deamido-NAD(+) -> 5 H+ + AMP + nicotinic acid D-ribonucleotide  (cytoplasm)
   Genes: KLMA_10640

2480. Nicotinamide amidohydrolase
   H2O + nicotinamide -> ammonium + nicotinate  (cytoplasm)
   Genes: KLMA_40268

2481. N-Ribosylnicotinamide:orthophosphate ribosyltransferase
   phosphate + nicotinamide ribose -> H+ + alpha-D-ribose 1-phosphate + nicotinamide  (cytoplasm)
   Genes: KLMA_70249

2482. ATP:N-ribosylnicotinamide 5'-phosphotransferase
   ATP + nicotinamide ribose -> H+ + ADP + NMN  (cytoplasm)
   Genes: KLMA_60261

2483. ATP:nicotinamide-nucleotide adenylyltransferase
   H+ + ATP + NMN -> diphosphate + NAD  (cytoplasm)
   Genes: KLMA_40046

2484. Nicotinamide ribonucleotide phosphohydrolase
   H2O + NMN -> phosphate + nicotinamide ribose  (cytoplasm)
   Genes: KLMA_30643

2485. Nicotinamide ribonucleotide phosphohydrolase
   H2O + NMN -> phosphate + nicotinamide ribose  (cytoplasm)
   Genes: KLMA_30679

2486. aldehyde dehydrogenase (2-phenylethanol, NAD)
   H+ + NADH + phenylacetaldehyde -> NAD + 2-phenylethanol  (cytoplasm)
   Genes: KLMA_40102

2487. alcohol acetyltransferase (phenylethanol alcohol)
   acetyl-CoA + 2-phenylethanol -> CoA + phenethyl acetate  (cytoplasm)
   Genes: KLMA_30203

2488. aldehyde dehydrogenase (2-phenylethanol, NAD)
   H+ + NADH + phenylacetaldehyde -> NAD + 2-phenylethanol  (cytoplasm)
   Genes: KLMA_40220

2489. aldehyde dehydrogenase (2-phenylethanol, NAD)
   H+ + NADH + phenylacetaldehyde -> NAD + 2-phenylethanol  (cytoplasm)
   Genes: KLMA_80306

2490. aldehyde dehydrogenase (2-phenylethanol, NAD)
   H+ + NADH + phenylacetaldehyde -> NAD + 2-phenylethanol  (cytoplasm)
   Genes: KLMA_20158

2491. aldehyde dehydrogenase (2-phenylethanol, NAD)
   H+ + NADH + phenylacetaldehyde -> NAD + 2-phenylethanol  (cytoplasm)
   Genes: KLMA_50315

2492. aldehyde dehydrogenase (2-phenylethanol, NADP)
   H+ + NADPH + phenylacetaldehyde -> NADP(+) + 2-phenylethanol  (cytoplasm)
   Genes: KLMA_80339

2493. (S)-3-hydroxydodecanoyl-CoA:NAD+ oxidoreductase
   NAD + (R)-3-hydroxylauroyl-CoA -> H+ + NADH + 3-oxolauroyl-CoA  (cytoplasm)
   Genes: KLMA_70426

2494. (S)-3-hydroxydodecanoyl-CoA:NAD+ oxidoreductase
   H+ + NADH + 3-oxolauroyl-CoA -> NAD + (R)-3-hydroxylauroyl-CoA  (cytoplasm)
   Genes: KLMA_70426

2495. (S)-3-hydroxydodecanoyl-CoA:NAD+ oxidoreductase
   NAD + (R)-3-hydroxylauroyl-CoA -> H+ + NADH + 3-oxolauroyl-CoA  (cytoplasm)
   Genes: KLMA_30357

2496. (S)-3-hydroxydodecanoyl-CoA:NAD+ oxidoreductase
   H+ + NADH + 3-oxolauroyl-CoA -> NAD + (R)-3-hydroxylauroyl-CoA  (cytoplasm)
   Genes: KLMA_30357

2497. acetyl-CoA:acetoacetyl-CoA C-acetyltransferase (thioester-hydrolysing, carboxymethyl-forming)
   acetyl-CoA + H2O + acetoacetyl-CoA -> CoA + 3-hydroxy-3-methylglutaryl-CoA  (cytoplasm)
   Genes: KLMA_60445

2498. (R)-Mevalonate:NADP+ oxidoreductase (CoA acylating)
   H+ + 2 NADPH + 3-hydroxy-3-methylglutaryl-CoA -> CoA + 2 NADP(+) + (R)-mevalonate  (cytoplasm)
   Genes: KLMA_40445

2499. ATP:(R)-mevalonate 5-phosphotransferase
   ATP + (R)-mevalonate -> H+ + ADP + (R)-5-phosphomevalonic acid  (cytoplasm)
   Genes: KLMA_40418

2500. ATP:(R)-5-phosphomevalonate phosphotransferase
   ATP + (R)-5-phosphomevalonic acid -> ADP + (R)-5-diphosphomevalonic acid  (cytoplasm)
   Genes: KLMA_10313

2501. ATP:(R)-5-diphosphomevalonate carboxy-lyase (adding ATP; isopentenyl-diphosphate-forming);
   ATP + (R)-5-diphosphomevalonic acid -> CO2 + ADP + phosphate + isopentenyl diphosphate  (cytoplasm)
   Genes: KLMA_20246

2502. Acetyl-CoA:carnitine O-acetyltransferase
   acetyl-CoA + (R)-carnitine -> CoA + O-acetylcarnitine  (cytoplasm)
   Genes: KLMA_30654

2503. Acetyl-CoA:carnitine O-acetyltransferase
   acetyl-CoA + (R)-carnitine -> CoA + O-acetylcarnitine  (cytoplasm)
   Genes: KLMA_10186

2504. Acetyl-CoA:carnitine O-acetyltransferase
   acetyl-CoA + (R)-carnitine -> CoA + O-acetylcarnitine  (cytoplasm)
   Genes: KLMA_60439

2505. alcohol acetyltransferase (isobutyl alcohol)
   acetyl-CoA + isobutanol -> CoA + isobutyl acetate  (cytoplasm)
   Genes: KLMA_30203

2506. isobutyl acetate-hydrolyzing esterase
   H2O + isobutyl acetate -> H+ + acetate + isobutanol  (cytoplasm)
   Genes: KLMA_20604

2507. H2O[c]+tetradecanoyl-[acp][c]<=>ACP1[c]+myristate[c]
   H+ + ACP1 + myristate -> H2O + tetradecanoyl-[acp]  (cytoplasm)
   Genes: KLMA_40526

2508. Tetradecanoyl-[acyl-carrier protein]:malonyl-[acyl-carrier-protein] C-acyltransferase (decarboxylating)
   carboxyacetyl-ACP + tetradecanoyl-[acp] -> CO2 + ACP1 + 3-oxohexadecanoyl-[acp]  (cytoplasm)
   Genes: KLMA_70184

2509. Tetradecanoyl-[acyl-carrier protein]:malonyl-[acyl-carrier-protein] C-acyltransferase (decarboxylating)
   carboxyacetyl-ACP + tetradecanoyl-[acp] -> CO2 + ACP1 + 3-oxohexadecanoyl-[acp]  (cytoplasm)
   Genes: KLMA_40526

2510. Tetradecanoyl-[acyl-carrier protein]:malonyl-[acyl-carrier-protein] C-acyltransferase (decarboxylating)
   carboxyacetyl-ACP + tetradecanoyl-[acp] -> CO2 + ACP1 + 3-oxohexadecanoyl-[acp]  (cytoplasm)
   Genes: KLMA_70219

2511. H2O[c]+tetradecanoyl-[acp][c]<=>ACP1[c]+myristate[c]
   H2O + tetradecanoyl-[acp] -> H+ + ACP1 + myristate  (cytoplasm)
   Genes: KLMA_40526

2512. dodecanoyl-[acyl-carrier-protein]:malonyl-[acyl-carrier-protein] C-acyltransferase (decarboxylating)
   carboxyacetyl-ACP + dodecanoyl-[acp] -> CO2 + ACP1 + 3-oxotetradecanoyl-[acp]  (cytoplasm)
   Genes: KLMA_70184

2513. dodecanoyl-[acyl-carrier-protein]:malonyl-[acyl-carrier-protein] C-acyltransferase (decarboxylating)
   carboxyacetyl-ACP + dodecanoyl-[acp] -> CO2 + ACP1 + 3-oxotetradecanoyl-[acp]  (cytoplasm)
   Genes: KLMA_40526

2514. dodecanoyl-[acyl-carrier-protein]:malonyl-[acyl-carrier-protein] C-acyltransferase (decarboxylating)
   carboxyacetyl-ACP + dodecanoyl-[acp] -> CO2 + ACP1 + 3-oxotetradecanoyl-[acp]  (cytoplasm)
   Genes: KLMA_70219

2515. butyryl-[acyl-carrier protein]:malonyl-[acyl-carrier-protein] C-acyltransferase (decarboxylating)
   carboxyacetyl-ACP + butyryl-[acp] -> CO2 + ACP1 + 3-oxohexanoyl-[acp]  (cytoplasm)
   Genes: KLMA_70184

2516. butyryl-[acyl-carrier protein]:malonyl-[acyl-carrier-protein] C-acyltransferase (decarboxylating)
   carboxyacetyl-ACP + butyryl-[acp] -> CO2 + ACP1 + 3-oxohexanoyl-[acp]  (cytoplasm)
   Genes: KLMA_40526

2517. butyryl-[acyl-carrier protein]:malonyl-[acyl-carrier-protein] C-acyltransferase (decarboxylating)
   carboxyacetyl-ACP + butyryl-[acp] -> CO2 + ACP1 + 3-oxohexanoyl-[acp]  (cytoplasm)
   Genes: KLMA_70219